One subsystem of CP022560 (sDiegoMart/coralme), a genome-scale metabolic model of an organism or community that the file does not name: 3 reactions and 4 genes.
The model file names no subsystems; reactions are grouped by the subsystem or pathway that their identifiers have in BiGG, VMH, KEGG or MetaCyc, so a group may be only a fragment of its pathway.

1. Dihydropyrimidinase (5,6-dihydrouracil), EC 3.5.2.2
   H2O + 5,6-dihydrouracil => H+ + N-Carbamoyl-beta-alanine  (cytosol)
   Genes: G_PA14_05770

2. B-ureidopropionase, EC 3.5.1.6, 3.5.1.87
   H2O + 2 H+ + N-Carbamoyl-beta-alanine => Ammonium + CO2 + Beta-Alanine  (cytosol)
   Genes: G_PA14_05810

3. Dihydrouracil dehydrogenase (NADP), EC 1.3.1.2, 1.3.1.1, 1.4.1.13, 1.4.1.14
   NADP+ + 5,6-dihydrouracil <=> H+ + NADPH + Uracil  (cytosol)
   Genes: G_PA14_05740 and G_PA14_05750

Genes: G_PA14_05770, G_PA14_05740, G_PA14_05750, G_PA14_05810

Subsystem: Pyrimidine catabolism